One subsystem of HOT1A3_Majority_nogap_model_SEED_model (wosnat/HOT1A3-model), a genome-scale metabolic model of an organism or community that the file does not name: 48 reactions and 39 genes.
The model file names no subsystems; reactions are grouped by the subsystem or pathway that their identifiers have in BiGG, VMH, KEGG or MetaCyc, so a group may be only a fragment of its pathway.

reaction | equation | compartment | EC | gene rule | PMID
ATP:CMP phosphotransferase | ATP + CMP + H+ <-> ADP + CDP | cytosol_0 | 2.7.4.14, 2.7.4.25 | ACZ81_RS10675 | -
2'-Deoxycytidine diphosphate:oxidized-thioredoxin 2'-oxidoreductase | CDP + trdrd -> H2O + dCDP + trdox | cytosol_0 | 1.17.4.1 | ACZ81_RS10705 or ACZ81_RS10700 | -
ATP dCDP phosphotransferase | ATP + dCDP <-> ADP + dCTP | cytosol_0 | 2.7.4.6 | ACZ81_RS13495 | -
dCTP aminohydrolase | H2O + H+ + dCTP -> NH3 + dUTP | cytosol_0 | 3.5.4.13 | ACZ81_RS12115 | -
ATP dUDP phosphotransferase | ATP + dUDP <-> ADP + dUTP | cytosol_0 | 2.7.4.6 | ACZ81_RS13495 | -
dUTP nucleotidohydrolase | H2O + dUTP -> PPi + 2 H+ + dUMP | cytosol_0 | 3.6.1.19, 3.6.1.23 | ACZ81_RS11525 | -
2 Deoxyuridine 5 monophosphate phosphohydrolase | H2O + dUMP -> Phosphate + Deoxyuridine | cytosol_0 | 3.1.3.5 | ACZ81_RS11245 or ACZ81_RS03135 | -
ATP:deoxyuridine 5'-phosphotransferase | ATP + Deoxyuridine -> ADP + H+ + dUMP | cytosol_0 | 2.7.1.21 | ACZ81_RS13960 | -
5,10-Methylenetetrahydrofolate:dUMP C-methyltransferase | 5-10-Methylenetetrahydrofolate + dUMP -> dTMP + Dihydrofolate | cytosol_0 | 2.1.1.45 | ACZ81_RS02825 | -
Thymidylate 5'-phosphohydrolase | H2O + dTMP -> Phosphate + Thymidine | cytosol_0 | 3.1.3.35, 3.1.3.5 | ACZ81_RS03135 or ACZ81_RS11245 | -
ATP:thymidine 5'-phosphotransferase | ATP + Thymidine -> ADP + H+ + dTMP | cytosol_0 | 2.7.1.21 | ACZ81_RS13960 | -
ATP:dTMP phosphotransferase | ATP + H+ + dTMP <-> ADP + dTDP | cytosol_0 | 2.7.4.12, 2.7.4.13, 2.7.4.9 | ACZ81_RS08590 | -
ATP dTDP phosphotransferase | ATP + dTDP <-> ADP + TTP | cytosol_0 | 2.7.4.6 | ACZ81_RS13495 | -
dCTP nucleotidohydrolase | H2O + dCTP -> PPi + 2 H+ + dCMP | cytosol_0 | 3.6.1.12, 3.6.1.65, 3.6.1.9 | ACZ81_RS01140 | -
ATP dCMP phosphotransferase | ATP + H+ + dCMP <-> ADP + dCDP | cytosol_0 | 2.7.4.14, 2.7.4.25 | ACZ81_RS10675 | -
2'-Deoxycytidine 5'-monophosphate phosphohydrolase | H2O + dCMP -> Phosphate + Deoxycytidine | cytosol_0 | 3.1.3.-, 3.1.3.5 | ACZ81_RS11245 or ACZ81_RS03135 | -
Deoxycytidine aminohydrolase | H2O + H+ + Deoxycytidine -> NH3 + Deoxyuridine | cytosol_0 | 3.5.4.14, 3.5.4.5 | ACZ81_RS09645 | -
NADPH oxidized thioredoxin oxidoreductase | NADPH + H+ + trdox <-> NADP + trdrd | cytosol_0 | 1.6.4.5, 1.8.1.9 | ACZ81_RS09235 or ACZ81_RS10900 | -
2 Deoxyuridine 5 diphosphate oxidized thioredoxin 2 oxidoreductase | UDP + trdrd -> H2O + dUDP + trdox | cytosol_0 | 1.17.4.1 | ACZ81_RS10705 or ACZ81_RS10700 | -
ATP CDP phosphotransferase | ATP + CDP <-> ADP + CTP | cytosol_0 | 2.7.4.6 | ACZ81_RS13495 | -
CTP aminohydrolase | H2O + CTP + H+ -> NH3 + UTP | cytosol_0 | 3.5.4.13 | ACZ81_RS12115 | -
UTP L glutamine amido ligase ADP forming | H2O + ATP + L-Glutamine + UTP -> ADP + Phosphate + L-Glutamate + CTP + 2 H+ | cytosol_0 | 6.3.4.2 | ACZ81_RS04580 | -
CTP diphosphohydrolase diphosphate forming | H2O + CTP -> PPi + CMP + 2 H+ | cytosol_0 | 3.6.1.-, 3.6.1.65, 3.6.1.8 | ACZ81_RS08155 or ACZ81_RS17680 or ACZ81_RS02805 or ACZ81_RS03565 | -
UTP:ammonia ligase(ADP-forming) | ATP + NH3 + UTP -> ADP + Phosphate + CTP + 2 H+ | cytosol_0 | 6.3.4.2 | ACZ81_RS04580 | -
ATP UDP phosphotransferase | ATP + UDP <-> ADP + UTP | cytosol_0 | 2.7.4.6 | ACZ81_RS13495 | -
UDP glucose glucophosphohydrolase | H2O + UDP-glucose -> 2 H+ + Glucose-1-phosphate + UMP | cytosol_0 | 3.6.1.45, 3.6.1.8, 3.6.1.9 | ACZ81_RS03565 or ACZ81_RS01140 | -
Uridine 5'-monophosphate phosphohydrolase | H2O + UMP -> Phosphate + Uridine | cytosol_0 | 3.1.3.5 | ACZ81_RS19360 or ACZ81_RS03135 | -
GTP:uridine 5'-phosphotransferase | GTP + Uridine -> GDP + H+ + UMP | cytosol_0 | 2.7.1.48 | ACZ81_RS16760 | -
ATP UMP phosphotransferase | ATP + H+ + UMP <-> ADP + UDP | cytosol_0 | 2.7.4.14, 2.7.4.22, 2.7.4.4 | ACZ81_RS04840 | -
ATP:uridine 5'-phosphotransferase | ATP + Uridine -> ADP + H+ + UMP | cytosol_0 | 2.7.1.48 | ACZ81_RS16760 | -
(S)-Dihydroorotate amidohydrolase | H2O + S-Dihydroorotate <-> H+ + N-Carbamoyl-L-aspartate | cytosol_0 | 3.5.2.3 | ACZ81_RS18105 | -
Cytidine-5'-monophosphate phosphohydrolase | H2O + CMP -> Phosphate + Cytidine | cytosol_0 | 3.1.3.5, 3.1.3.91 | ACZ81_RS03135 or ACZ81_RS19360 | -
GTP:cytidine 5'-phosphotransferase | GTP + Cytidine -> GDP + CMP + H+ | cytosol_0 | 2.7.1.-, 2.7.1.48 | ACZ81_RS16760 | -
ATP:cytidine 5'-phosphotransferase | ATP + Cytidine -> ADP + CMP + H+ | cytosol_0 | 2.7.1.-, 2.7.1.213, 2.7.1.48 | ACZ81_RS16760 | -
Cytidine aminohydrolase | H2O + H+ + Cytidine -> NH3 + Uridine | cytosol_0 | 3.5.4.5 | ACZ81_RS09645 | -
UMP diphosphate phospho alpha D ribosyltransferase | Uracil + PRPP -> PPi + H+ + UMP | cytosol_0 | 2.4.2.9 | ACZ81_RS13980 | -
P1 P4 bis5 uridyl tetraphosphate uridylohydrolase | H2O + UppppU -> UTP + H+ + UMP | cytosol_0 | 3.6.1.17 | ACZ81_RS03310 | -
(S)-dihydroorotate:quinone oxidoreductase | S-Dihydroorotate + Chinone <-> Orotate + Quinol | cytosol_0 | 1.3.5.2 | ACZ81_RS10255 | -
Orotidine 5 phosphate diphosphate phospho alpha D ribosyl transferase | PRPP + Orotate -> PPi + H+ + Orotidylic acid | cytosol_0 | 2.4.2.10 | ACZ81_RS19750 | -
orotidine 5 phosphate carboxy lyase UMP forming | H+ + Orotidylic acid -> CO2 + UMP | cytosol_0 | 4.1.1.23 | ACZ81_RS10640 | -
hydrogen carbonate L glutamine amido ligase ADP forming carbamate phosphorylating | H2O + 2 ATP + L-Glutamine + H2CO3 -> 2 ADP + Phosphate + L-Glutamate + 2 H+ + Carbamoylphosphate | cytosol_0 | 6.3.5.5 | ACZ81_RS07090 or ACZ81_RS07085 | -
Carbamoyl-phosphate:L-aspartate carbamoyltransferase | L-Aspartate + Carbamoylphosphate -> Phosphate + H+ + N-Carbamoyl-L-aspartate | cytosol_0 | 2.1.3.2 | ACZ81_RS01845 | -
Cytidine 5 monophosphate phosphoribohydrolase | H2O + CMP <-> ribose-5-phosphate + Cytosine | cytosol_0 | 3.2.2.10 | ACZ81_RS04755 | -
3 hydroxypropionate NADP plus oxidoreductase | NADP + Hydracrylic acid <-> NADPH + H+ + 3-Oxopropanoate | cytosol_0 | 1.1.1.-, 1.1.1.298 | ACZ81_RS16590 | -
R09982 | (2Z)-3-aminoprop-2-enoate -> (2Z)-3-aminoprop-2-eneperoxoic acid | cytosol_0 | - | ACZ81_RS16600 | -
(Z)-3-ureidoacrylate-peracid amidohydrolase | H2O + (2Z)-3-(carbamoylamino)prop-2-eneperoxoic acid <-> H+ + Carbamate + (2Z)-3-aminoprop-2-eneperoxoic acid | cytosol_0 | 3.5.1.-, 3.5.1.110 | ACZ81_RS16605 | -
uracil FMNH2 oxygen oxidoreductase uracil hydroxylating ring opening | O2 + Uracil + FMNH2 -> FMN + (2Z)-3-(carbamoylamino)prop-2-eneperoxoic acid | cytosol_0 | 1.14.99.46 | ACZ81_RS16585 or ACZ81_RS16610 | -
R09983 | H2O + H+ + (2Z)-3-aminoprop-2-enoate -> NH3 + 3-Oxopropanoate | cytosol_0 | 3.5.1.- | ACZ81_RS16595 | -

Subsystem: Pyrimidine metabolism